Cardiolipin Biosynthesis CL(13:0/i-16:0/19:0/22:0) (SMP0272465, PW274261)

Organism: Mus musculus
Category: Metabolite Pathway / Metabolic
Propagated by homology from PW199760

Reactions among these elements
1. Dihydroxyacetone phosphate + NADH => Glycerol 3-phosphate + NAD; enzyme: Glycerol-3-phosphate dehydrogenase [NAD(+)], cytoplasmic (Gpd1)

Proteins
Glycerol-3-phosphate dehydrogenase [NAD(+)], cytoplasmic (Gpd1, P13707); Glycerol-3-phosphate dehydrogenase [NAD(+)], cytoplasmic (Gpd1, Q5DTS5); 1-Acyl-sn-glycerol-3-phosphate acyltransferase epsilon (Agpat5, Q9D1E8); 1-acyl-sn-glycerol-3-phosphate acyltransferase epsilon (Agpat5, Q8CGN6); Phosphatidate cytidylyltransferase 2 (Cds2, Q99L43); Phosphatidate cytidylyltransferase 2 (Cds2, Q6NSU1); CDP-diacylglycerol--glycerol-3-phosphate 3-phosphatidyltransferase, mitochondrial (Pgs1, Q8BHF7); CDP-diacylglycerol--glycerol-3-phosphate 3-phosphatidyltransferase, mitochondrial (Pgs1, Q8R4R7); Phosphatidylglycerophosphatase and protein-tyrosine phosphatase 1 (Ptpmt1, Q66GT5); Phosphatidylglycerophosphatase and protein-tyrosine phosphatase 1 (Ptpmt1, Q9D622); Glycerol-3-phosphate acyltransferase

Genes in the diagram
Gpam

Metabolites
Coenzyme A; Cytidine monophosphate; Cytidine triphosphate; Dihydroxyacetone phosphate; Glycerol 3-phosphate; Hydrogen Ion; Isohexadecanoyl-CoA; NAD; NADH; PG(16:0/16:0); Phosphate; Pyrophosphate; Tridecanoyl-CoA; Water

Summary
Cardiolipin (CL) is an important component of the inner mitochondrial membrane where it constitutes about 20% of the total lipid composition. It is essential for the optimal function of numerous enzymes that are involved in mitochondrial energy metabolism (Wikipedia). Cardiolipin biosynthesis occurs mainly in the mitochondria, but there also exists an alternative synthesis route for CDP-diacylglycerol that takes place in the endoplasmic reticulum. This second route may supplement this pathway. All membrane-localized enzymes are coloured dark green in the image. First, dihydroxyacetone phosphate (or glycerone phosphate) from glycolysis is used by the cytosolic enzyme glycerol-3-phosphate dehydrogenase [NAD(+)] to synthesize sn-glycerol 3-phosphate. Second, the mitochondrial outer membrane enzyme glycerol-3-phosphate acyltransferase esterifies an acyl-group to the sn-1 position of sn-glycerol 3-phosphate to form 1-acyl-sn-glycerol 3-phosphate (lysophosphatidic acid or LPA). Third, the enzyme 1-acyl-sn-glycerol-3-phosphate acyltransferase converts LPA into phosphatidic acid (PA or 1,2-diacyl-sn-glycerol 3-phosphate) by esterifying an acyl-group to the sn-2 position of the glycerol backbone. PA is then transferred to the inner mitochondrial membrane to continue cardiolipin synthesis. Fourth, magnesium-dependent phosphatidate cytidylyltransferase catalyzes the conversion of PA into CDP-diacylglycerol. Fifth, CDP-diacylglycerol--glycerol-3-phosphate 3-phosphatidyltransferase synthesizes phosphatidylglycerophosphate (PGP). Sixth, phosphatidylglycerophosphatase and protein-tyrosine phosphatase dephosphorylates PGP to form phosphatidylglycerol (PG). Last, cardiolipin synthase catalyzes the synthesis of cardiolipin by transferring a phosphatidyl group from a second CDP-diacylglycerol to PG. It requires a divalent metal cation cofactor.

References
PMID 3027100, PMID 3755721, PMID 3015943, PMID 1721057, PMID 16682971, PMID 16141072